A KEGG organism pathway
Organism: Marvinbryantia formatexigens (Prokaryotes > Bacteria > Clostridia > Marvinbryantia)
The steps and any description are KEGG's general ones. This genome's genes are matched to them by orthology.
Only part of this genome's gene assignments is listed here. (part 1 of 5)

Reaction sequence 1:
(1) Acetyl-[acyl-carrier protein] + Malonyl-[acyl-carrier protein] <=> Acetoacetyl-[acp]. Acetyl-[acyl-carrier protein] + Malonyl-[acyl-carrier protein] <=> Acetoacetyl-[acp] + CO2 + Acyl-carrier protein (R04355, EC 2.3.1.179). Catalysed by 3-oxoacyl-[acyl-carrier-protein] synthase II: fabF (NQ534_11305).
(2) Acetoacetyl-[acp] <=> (3R)-3-Hydroxybutanoyl-[acyl-carrier protein]. (3R)-3-Hydroxybutanoyl-[acyl-carrier protein] + NADP+ <=> Acetoacetyl-[acp] + NADPH + H+ (R04533, EC 1.1.1.100). Catalysed by 3-oxoacyl-[acyl-carrier protein] reductase: NQ534_03705, fabG (NQ534_11300).
(3) (3R)-3-Hydroxybutanoyl-[acyl-carrier protein] <=> But-2-enoyl-[acyl-carrier protein]. (3R)-3-Hydroxybutanoyl-[acyl-carrier protein] <=> But-2-enoyl-[acyl-carrier protein] + H2O (R04428, EC 4.2.1.59). Catalysed by 3-hydroxyacyl-[acyl-carrier-protein] dehydratase: fabZ (NQ534_11315).
(4) But-2-enoyl-[acyl-carrier protein] <=> Butyryl-[acp]. Butyryl-[acp] + NAD+ <=> But-2-enoyl-[acyl-carrier protein] + NADH + H+ (R04429, EC 1.3.1.9). Catalysed by enoyl-[acyl-carrier protein] reductase II: fabK (NQ534_11290).
(5) Butyryl-[acp] + Malonyl-[acyl-carrier protein] <=> 3-Oxohexanoyl-[acp]. Butyryl-[acp] + Malonyl-[acyl-carrier protein] <=> 3-Oxohexanoyl-[acp] + CO2 + Acyl-carrier protein (R04952, EC 2.3.1.179). Catalysed by 3-oxoacyl-[acyl-carrier-protein] synthase II: fabF.
(6) 3-Oxohexanoyl-[acp] <=> (3R)-3-Hydroxyhexanoyl-[acyl-carrier protein]. (3R)-3-Hydroxyhexanoyl-[acyl-carrier protein] + NADP+ <=> 3-Oxohexanoyl-[acp] + NADPH + H+ (R04953, EC 1.1.1.100). Catalysed by 3-oxoacyl-[acyl-carrier protein] reductase: NQ534_03705, fabG.
(7) (3R)-3-Hydroxyhexanoyl-[acyl-carrier protein] <=> trans-Hex-2-enoyl-[acp]. (3R)-3-Hydroxyhexanoyl-[acyl-carrier protein] <=> trans-Hex-2-enoyl-[acp] + H2O (R04954, EC 4.2.1.59). Catalysed by 3-hydroxyacyl-[acyl-carrier-protein] dehydratase: fabZ.
(8) trans-Hex-2-enoyl-[acp] <=> Hexanoyl-[acp]. Hexanoyl-[acp] + NAD+ <=> trans-Hex-2-enoyl-[acp] + NADH + H+ (R04955, EC 1.3.1.9). Catalysed by enoyl-[acyl-carrier protein] reductase II: fabK.
(9) Hexanoyl-[acp] + Malonyl-[acyl-carrier protein] <=> 3-Oxooctanoyl-[acp]. Hexanoyl-[acp] + Malonyl-[acyl-carrier protein] <=> 3-Oxooctanoyl-[acp] + CO2 + Acyl-carrier protein (R04957, EC 2.3.1.179). Catalysed by 3-oxoacyl-[acyl-carrier-protein] synthase II: fabF.
(10) 3-Oxooctanoyl-[acp] <=> (3R)-3-Hydroxyoctanoyl-[acyl-carrier protein]. (3R)-3-Hydroxyoctanoyl-[acyl-carrier protein] + NADP+ <=> 3-Oxooctanoyl-[acp] + NADPH + H+ (R04536, EC 1.1.1.100). Catalysed by 3-oxoacyl-[acyl-carrier protein] reductase: NQ534_03705, fabG.
(11) (3R)-3-Hydroxyoctanoyl-[acyl-carrier protein] <=> trans-Oct-2-enoyl-[acp]. (3R)-3-Hydroxyoctanoyl-[acyl-carrier protein] <=> trans-Oct-2-enoyl-[acp] + H2O (R04537, EC 4.2.1.59). Catalysed by 3-hydroxyacyl-[acyl-carrier-protein] dehydratase: fabZ.
(12) trans-Oct-2-enoyl-[acp] <=> Octanoyl-[acp]. Octanoyl-[acp] + NAD+ <=> trans-Oct-2-enoyl-[acp] + NADH + H+ (R04958, EC 1.3.1.9). Catalysed by enoyl-[acyl-carrier protein] reductase II: fabK.
(13) Octanoyl-[acp] + Malonyl-[acyl-carrier protein] <=> 3-Oxodecanoyl-[acp]. Octanoyl-[acp] + Malonyl-[acyl-carrier protein] <=> 3-Oxodecanoyl-[acp] + CO2 + Acyl-carrier protein (R04960, EC 2.3.1.179). Catalysed by 3-oxoacyl-[acyl-carrier-protein] synthase II: fabF.
(14) 3-Oxodecanoyl-[acp] <=> (3R)-3-Hydroxydecanoyl-[acyl-carrier protein]. (3R)-3-Hydroxydecanoyl-[acyl-carrier protein] + NADP+ <=> 3-Oxodecanoyl-[acp] + NADPH (R04534, EC 1.1.1.100). Catalysed by 3-oxoacyl-[acyl-carrier protein] reductase: NQ534_03705, fabG.
(15) (3R)-3-Hydroxydecanoyl-[acyl-carrier protein] <=> trans-Dec-2-enoyl-[acp]. (3R)-3-Hydroxydecanoyl-[acyl-carrier protein] <=> trans-Dec-2-enoyl-[acp] + H2O (R04535, EC 4.2.1.59). Catalysed by 3-hydroxyacyl-[acyl-carrier-protein] dehydratase: fabZ.
(16) trans-Dec-2-enoyl-[acp] <=> Decanoyl-[acp]. Decanoyl-[acp] + NAD+ <=> trans-Dec-2-enoyl-[acp] + NADH + H+ (R04961, EC 1.3.1.9). Catalysed by enoyl-[acyl-carrier protein] reductase II: fabK.
(17) Decanoyl-[acp] + Malonyl-[acyl-carrier protein] <=> 3-Oxododecanoyl-[acp]. Decanoyl-[acp] + Malonyl-[acyl-carrier protein] <=> 3-Oxododecanoyl-[acp] + CO2 + Acyl-carrier protein (R04963, EC 2.3.1.179). Catalysed by 3-oxoacyl-[acyl-carrier-protein] synthase II: fabF.
(18) 3-Oxododecanoyl-[acp] <=> (3R)-3-Hydroxydodecanoyl-[acyl-carrier protein]. (3R)-3-Hydroxydodecanoyl-[acyl-carrier protein] + NADP+ <=> 3-Oxododecanoyl-[acp] + NADPH + H+ (R04964, EC 1.1.1.100). Catalysed by 3-oxoacyl-[acyl-carrier protein] reductase: NQ534_03705, fabG.
(19) (3R)-3-Hydroxydodecanoyl-[acyl-carrier protein] <=> trans-Dodec-2-enoyl-[acp]. (3R)-3-Hydroxydodecanoyl-[acyl-carrier protein] <=> trans-Dodec-2-enoyl-[acp] + H2O (R04965, EC 4.2.1.59). Catalysed by 3-hydroxyacyl-[acyl-carrier-protein] dehydratase: fabZ.
(20) trans-Dodec-2-enoyl-[acp] <=> Dodecanoyl-[acyl-carrier protein]. Dodecanoyl-[acyl-carrier protein] + NAD+ <=> trans-Dodec-2-enoyl-[acp] + NADH + H+ (R04724, EC 1.3.1.9). Catalysed by enoyl-[acyl-carrier protein] reductase II: fabK.
(21) Dodecanoyl-[acyl-carrier protein] + Malonyl-[acyl-carrier protein] <=> 3-Oxotetradecanoyl-[acp]. Dodecanoyl-[acyl-carrier protein] + Malonyl-[acyl-carrier protein] <=> 3-Oxotetradecanoyl-[acp] + CO2 + Acyl-carrier protein (R04726, EC 2.3.1.179). Catalysed by 3-oxoacyl-[acyl-carrier-protein] synthase II: fabF.
(22) 3-Oxotetradecanoyl-[acp] <=> (3R)-3-Hydroxytetradecanoyl-[acyl-carrier protein]. (3R)-3-Hydroxytetradecanoyl-[acyl-carrier protein] + NADP+ <=> 3-Oxotetradecanoyl-[acp] + NADPH + H+ (R04566, EC 1.1.1.100). Catalysed by 3-oxoacyl-[acyl-carrier protein] reductase: NQ534_03705, fabG.
(23) (3R)-3-Hydroxytetradecanoyl-[acyl-carrier protein] <=> trans-Tetradec-2-enoyl-[acp]. (3R)-3-Hydroxytetradecanoyl-[acyl-carrier protein] <=> trans-Tetradec-2-enoyl-[acp] + H2O (R04568, EC 4.2.1.59). Catalysed by 3-hydroxyacyl-[acyl-carrier-protein] dehydratase: fabZ.
(24) trans-Tetradec-2-enoyl-[acp] <=> Tetradecanoyl-[acp]. Tetradecanoyl-[acp] + NAD+ <=> trans-Tetradec-2-enoyl-[acp] + NADH + H+ (R04966, EC 1.3.1.9). Catalysed by enoyl-[acyl-carrier protein] reductase II: fabK.
(25) Tetradecanoyl-[acp] + Malonyl-[acyl-carrier protein] <=> 3-Oxohexadecanoyl-[acp]. Tetradecanoyl-[acp] + Malonyl-[acyl-carrier protein] <=> 3-Oxohexadecanoyl-[acp] + CO2 + Acyl-carrier protein (R04968, EC 2.3.1.179). Catalysed by 3-oxoacyl-[acyl-carrier-protein] synthase II: fabF.
(26) 3-Oxohexadecanoyl-[acp] <=> (3R)-3-Hydroxypalmitoyl-[acyl-carrier protein]. (3R)-3-Hydroxypalmitoyl-[acyl-carrier protein] + NADP+ <=> 3-Oxohexadecanoyl-[acp] + NADPH + H+ (R04543, EC 1.1.1.100). Catalysed by 3-oxoacyl-[acyl-carrier protein] reductase: NQ534_03705, fabG.
(27) (3R)-3-Hydroxypalmitoyl-[acyl-carrier protein] <=> trans-Hexadec-2-enoyl-[acp]. (3R)-3-Hydroxypalmitoyl-[acyl-carrier protein] <=> trans-Hexadec-2-enoyl-[acp] + H2O (R04544, EC 4.2.1.59). Catalysed by 3-hydroxyacyl-[acyl-carrier-protein] dehydratase: fabZ.
(28) trans-Hexadec-2-enoyl-[acp] <=> Hexadecanoyl-[acp]. Hexadecanoyl-[acp] + NAD+ <=> trans-Hexadec-2-enoyl-[acp] + NADH + H+ (R04969, EC 1.3.1.9). Catalysed by enoyl-[acyl-carrier protein] reductase II: fabK.

Reaction sequence 2:
(1) Pyruvate <=> (S)-2-Acetolactate. (S)-2-Acetolactate + CO2 <=> 2 Pyruvate (R00226, EC 2.2.1.6). Catalysed by acetolactate synthase I/II/III large subunit: ilvB (NQ534_01520), ilvB (NQ534_20200); acetolactate synthase I/III small subunit: ilvN (NQ534_01515), ilvN (NQ534_18255).
(2) (S)-2-Acetolactate <=> 3-Hydroxy-3-methyl-2-oxobutanoic acid (R05071, EC 1.1.1.86). Catalysed by ketol-acid reductoisomerase: ilvC (NQ534_18260).
(3) 3-Hydroxy-3-methyl-2-oxobutanoic acid => (R)-2,3-Dihydroxy-3-methylbutanoate. (R)-2,3-Dihydroxy-3-methylbutanoate + NADP+ <=> 3-Hydroxy-3-methyl-2-oxobutanoic acid + NADPH + H+ (R04440, EC 1.1.1.86). Catalysed by ketol-acid reductoisomerase: ilvC.
Alternative to steps 2-3: (S)-2-Acetolactate => (R)-2,3-Dihydroxy-3-methylbutanoate. (R)-2,3-Dihydroxy-3-methylbutanoate + NADP+ <=> (S)-2-Acetolactate + NADPH + H+ (R04439, EC 1.1.1.86). Catalysed by ketol-acid reductoisomerase: ilvC.
(4) (R)-2,3-Dihydroxy-3-methylbutanoate <=> 3-Methyl-2-oxobutanoic acid. (R)-2,3-Dihydroxy-3-methylbutanoate <=> 3-Methyl-2-oxobutanoic acid + H2O (R04441, EC 4.2.1.9). Catalysed by dihydroxy-acid dehydratase: NQ534_04050, ilvD (NQ534_20205).
(5) 3-Methyl-2-oxobutanoic acid <=> L-Valine. L-Valine + 2-Oxoglutarate <=> 3-Methyl-2-oxobutanoic acid + L-Glutamate (R01214, EC 2.6.1.42). Catalysed by branched-chain amino acid aminotransferase: NQ534_20945.
(6) New starting compound: 2-Oxobutanoate <=> (S)-2-Aceto-2-hydroxybutanoate. Pyruvate + 2-Oxobutanoate <=> (S)-2-Aceto-2-hydroxybutanoate + CO2 (R08648, EC 2.2.1.6). Catalysed by acetolactate synthase I/II/III large subunit: ilvB; acetolactate synthase I/III small subunit: ilvN.
(7) (S)-2-Aceto-2-hydroxybutanoate <=> (R)-3-Hydroxy-3-methyl-2-oxopentanoate (R05069, EC 1.1.1.86). Catalysed by ketol-acid reductoisomerase: ilvC.
(8) (R)-3-Hydroxy-3-methyl-2-oxopentanoate => (R)-2,3-Dihydroxy-3-methylpentanoate. (R)-2,3-Dihydroxy-3-methylpentanoate + NADP+ <=> (R)-3-Hydroxy-3-methyl-2-oxopentanoate + NADPH + H+ (R05068, EC 1.1.1.86). Catalysed by ketol-acid reductoisomerase: ilvC.
(9) (R)-2,3-Dihydroxy-3-methylpentanoate <=> (S)-3-Methyl-2-oxopentanoic acid. (R)-2,3-Dihydroxy-3-methylpentanoate <=> (S)-3-Methyl-2-oxopentanoic acid + H2O (R05070, EC 4.2.1.9). Catalysed by dihydroxy-acid dehydratase: NQ534_04050, ilvD.
(10) (S)-3-Methyl-2-oxopentanoic acid <=> L-Isoleucine. L-Isoleucine + 2-Oxoglutarate <=> (S)-3-Methyl-2-oxopentanoic acid + L-Glutamate (R02199, EC 2.6.1.42). Catalysed by branched-chain amino acid aminotransferase: NQ534_20945.

Reaction sequence 3:
(1) L-Aspartate <=> 4-Phospho-L-aspartate. ATP + L-Aspartate <=> ADP + 4-Phospho-L-aspartate (R00480, EC 2.7.2.4). Catalysed by aspartate kinase: NQ534_19400.
(2) 4-Phospho-L-aspartate <=> L-Aspartate 4-semialdehyde. L-Aspartate 4-semialdehyde + Orthophosphate + NADP+ <=> 4-Phospho-L-aspartate + NADPH + H+ (R02291, EC 1.2.1.11). Catalysed by aspartate-semialdehyde dehydrogenase: asd (NQ534_20560).
(3) L-Aspartate 4-semialdehyde <=> (2S,4S)-4-Hydroxy-2,3,4,5-tetrahydrodipicolinate. L-Aspartate 4-semialdehyde + Pyruvate <=> (2S,4S)-4-Hydroxy-2,3,4,5-tetrahydrodipicolinate + H2O (R10147, EC 4.3.3.7). Catalysed by 4-hydroxy-tetrahydrodipicolinate synthase: dapA (NQ534_03275), dapA (NQ534_08355).
(4) (2S,4S)-4-Hydroxy-2,3,4,5-tetrahydrodipicolinate <=> 2,3,4,5-Tetrahydrodipicolinate. 2,3,4,5-Tetrahydrodipicolinate + NAD+ + H2O <=> (2S,4S)-4-Hydroxy-2,3,4,5-tetrahydrodipicolinate + NADH + H+ (R04198, EC 1.17.1.8). Catalysed by 4-hydroxy-tetrahydrodipicolinate reductase: dapB (NQ534_08350). Alternatively: 2,3,4,5-Tetrahydrodipicolinate + NADP+ + H2O <=> (2S,4S)-4-Hydroxy-2,3,4,5-tetrahydrodipicolinate + NADPH + H+ (R04199, EC 1.17.1.8). Catalysed by 4-hydroxy-tetrahydrodipicolinate reductase: dapB.
(5) 2,3,4,5-Tetrahydrodipicolinate <=> LL-2,6-Diaminoheptanedioate. LL-2,6-Diaminoheptanedioate + 2-Oxoglutarate <=> 2,3,4,5-Tetrahydrodipicolinate + L-Glutamate + H2O (R07613, EC 2.6.1.83). Catalysed by LL-diaminopimelate aminotransferase: NQ534_16145.
(6) LL-2,6-Diaminoheptanedioate <=> meso-2,6-Diaminoheptanedioate (R02735, EC 5.1.1.7). Catalysed by diaminopimelate epimerase: dapF (NQ534_16140).
(7) meso-2,6-Diaminoheptanedioate <=> L-Lysine. meso-2,6-Diaminoheptanedioate <=> L-Lysine + CO2 (R00451, EC 4.1.1.20). Catalysed by diaminopimelate decarboxylase: lysA (NQ534_04725).

Reaction sequence 4:
(1) Oxaloacetate + Acetyl-CoA <=> Citrate. Citrate + CoA <=> Acetyl-CoA + H2O + Oxaloacetate (R00351, EC 2.3.3.1, 2.3.3.5). Catalysed by citrate synthase: NQ534_11820, NQ534_15020, NQ534_18320.
(2) Citrate <=> Isocitrate. Citrate <=> cis-Aconitate + H2O (R01325, EC 4.2.1.3). Catalysed by aconitate hydratase: NQ534_10365. Then: Isocitrate <=> cis-Aconitate + H2O (R01900, EC 4.2.1.3). Catalysed by aconitate hydratase: NQ534_10365. Alternatively: Citrate <=> Isocitrate (R01324, EC 4.2.1.3). Catalysed by aconitate hydratase: NQ534_10365.
(3) Isocitrate <=> 2-Oxoglutarate. Isocitrate + NADP+ <=> Oxalosuccinate + NADPH + H+ (R01899, EC 1.1.1.42). Catalysed by isocitrate dehydrogenase: NQ534_19390. Then: Oxalosuccinate <=> 2-Oxoglutarate + CO2 (R00268, EC 1.1.1.42). Catalysed by isocitrate dehydrogenase: NQ534_19390. Alternatively: Isocitrate + NADP+ <=> 2-Oxoglutarate + CO2 + NADPH + H+ (R00267, EC 1.1.1.42). Catalysed by isocitrate dehydrogenase: NQ534_19390.

Reaction sequence 5:
(1) D-Fructose 6-phosphate <=> D-Glucosamine 6-phosphate. L-Glutamine + D-Fructose 6-phosphate <=> L-Glutamate + D-Glucosamine 6-phosphate (R00768, EC 2.6.1.16). Catalysed by glutamine---fructose-6-phosphate transaminase (isomerizing): glmS (NQ534_01165).
(2) D-Glucosamine 6-phosphate <=> alpha-D-Glucosamine 1-phosphate. alpha-D-Glucosamine 1-phosphate <=> D-Glucosamine 6-phosphate (R02060, EC 5.4.2.10). Catalysed by phosphoglucosamine mutase: glmM (NQ534_16290).
(3) alpha-D-Glucosamine 1-phosphate <=> N-Acetyl-alpha-D-glucosamine 1-phosphate. Acetyl-CoA + alpha-D-Glucosamine 1-phosphate <=> CoA + N-Acetyl-alpha-D-glucosamine 1-phosphate (R05332, EC 2.3.1.157). Catalysed by bifunctional UDP-N-acetylglucosamine pyrophosphorylase / glucosamine-1-phosphate N-acetyltransferase: NQ534_20540.
(4) N-Acetyl-alpha-D-glucosamine 1-phosphate <=> UDP-N-acetyl-alpha-D-glucosamine. UTP + N-Acetyl-alpha-D-glucosamine 1-phosphate <=> Diphosphate + UDP-N-acetyl-alpha-D-glucosamine (R00416, EC 2.7.7.23). Catalysed by bifunctional UDP-N-acetylglucosamine pyrophosphorylase / glucosamine-1-phosphate N-acetyltransferase: NQ534_20540.
(5) UDP-N-acetyl-alpha-D-glucosamine <=> UDP-N-acetyl-3-(1-carboxyvinyl)-D-glucosamine. Phosphoenolpyruvate + UDP-N-acetyl-alpha-D-glucosamine <=> UDP-N-acetyl-3-(1-carboxyvinyl)-D-glucosamine + Orthophosphate (R00660, EC 2.5.1.7). Catalysed by UDP-N-acetylglucosamine 1-carboxyvinyltransferase: NQ534_08590, NQ534_15640.
(6) UDP-N-acetyl-3-(1-carboxyvinyl)-D-glucosamine <=> UDP-N-acetylmuramate. UDP-N-acetylmuramate + NAD+ <=> UDP-N-acetyl-3-(1-carboxyvinyl)-D-glucosamine + NADH + H+ (R03191, EC 1.3.1.98). Catalysed by UDP-N-acetylmuramate dehydrogenase: murB (NQ534_15960). Alternatively: UDP-N-acetylmuramate + NADP+ <=> UDP-N-acetyl-3-(1-carboxyvinyl)-D-glucosamine + NADPH + H+ (R03192, EC 1.3.1.98). Catalysed by UDP-N-acetylmuramate dehydrogenase: murB.

Reaction sequence 6:
(1) Chorismate <=> Anthranilate. Chorismate + Ammonia <=> Anthranilate + Pyruvate + H2O (R00985, EC 4.1.3.27). Catalysed by anthranilate synthase component I: NQ534_12700; anthranilate synthase component II: NQ534_12705. Alternatively: Chorismate + L-Glutamine <=> Anthranilate + Pyruvate + L-Glutamate (R00986, EC 4.1.3.27). Catalysed by anthranilate synthase component I: NQ534_12700; anthranilate synthase component II: NQ534_12705.
(2) Anthranilate <=> N-(5-Phospho-D-ribosyl)anthranilate. N-(5-Phospho-D-ribosyl)anthranilate + Diphosphate <=> Anthranilate + 5-Phospho-alpha-D-ribose 1-diphosphate (R01073, EC 2.4.2.18). Catalysed by anthranilate phosphoribosyltransferase: trpD (NQ534_12710).
(3) N-(5-Phospho-D-ribosyl)anthranilate <=> 1-(2-Carboxyphenylamino)-1-deoxy-D-ribulose 5-phosphate (R03509, EC 5.3.1.24). Catalysed by phosphoribosylanthranilate isomerase: NQ534_12720.
(4) 1-(2-Carboxyphenylamino)-1-deoxy-D-ribulose 5-phosphate <=> Indoleglycerol phosphate. 1-(2-Carboxyphenylamino)-1-deoxy-D-ribulose 5-phosphate <=> Indoleglycerol phosphate + CO2 + H2O (R03508, EC 4.1.1.48). Catalysed by indole-3-glycerol phosphate synthase: trpC (NQ534_12715).
(5) Indoleglycerol phosphate <=> L-Tryptophan. L-Serine + Indoleglycerol phosphate <=> L-Tryptophan + D-Glyceraldehyde 3-phosphate + H2O (R02722, EC 4.2.1.20). Catalysed by tryptophan synthase alpha chain: trpA (NQ534_12730); tryptophan synthase beta chain: trpB (NQ534_12725).

Reaction sequence 7:
(1) L-Glutamine <=> Carbamoyl phosphate. 2 ATP + L-Glutamine + HCO3- + H2O <=> 2 ADP + Orthophosphate + L-Glutamate + Carbamoyl phosphate (R00575, EC 6.3.5.5). Catalysed by carbamoyl-phosphate synthase large subunit: carB (NQ534_06525), carB (NQ534_17215); carbamoyl-phosphate synthase small subunit: NQ534_17210.
(2) Carbamoyl phosphate <=> N-Carbamoyl-L-aspartate. Carbamoyl phosphate + L-Aspartate <=> Orthophosphate + N-Carbamoyl-L-aspartate (R01397, EC 2.1.3.2). Catalysed by aspartate carbamoyltransferase catalytic subunit: pyrB (NQ534_21215); aspartate carbamoyltransferase regulatory subunit: NQ534_21220.
(3) N-Carbamoyl-L-aspartate <=> (S)-Dihydroorotate. (S)-Dihydroorotate + H2O <=> N-Carbamoyl-L-aspartate (R01993, EC 3.5.2.3). Catalysed by dihydroorotase: NQ534_13875.
(4) (S)-Dihydroorotate <=> Orotate. (S)-Dihydroorotate + NAD+ <=> Orotate + H+ + NADH (R01869, EC 1.3.1.14). Catalysed by dihydroorotate dehydrogenase (NAD+) catalytic subunit: NQ534_13885.
(5) Orotate + 5-Phospho-alpha-D-ribose 1-diphosphate <=> Orotidine 5'-phosphate. Orotidine 5'-phosphate + Diphosphate <=> Orotate + 5-Phospho-alpha-D-ribose 1-diphosphate (R01870, EC 2.4.2.10). Catalysed by orotate phosphoribosyltransferase: pyrE (NQ534_05565).
(6) Orotidine 5'-phosphate <=> UMP. Orotidine 5'-phosphate <=> UMP + CO2 (R00965, EC 4.1.1.23). Catalysed by orotidine-5'-phosphate decarboxylase: pyrF (NQ534_05615).

Reaction sequence 8:
(1) L-Glutamate <=> N-Acetyl-L-glutamate. Acetyl-CoA + L-Glutamate <=> CoA + N-Acetyl-L-glutamate (R00259, EC 2.3.1.1). Catalysed by glutamate N-acetyltransferase / amino-acid N-acetyltransferase: argJ (NQ534_17715); N-acetylglutamate synthase: NQ534_17710.
(2) N-Acetyl-L-glutamate <=> N-Acetyl-L-glutamate 5-phosphate. ATP + N-Acetyl-L-glutamate <=> ADP + N-Acetyl-L-glutamate 5-phosphate (R02649, EC 2.7.2.8). Catalysed by acetylglutamate kinase: argB (NQ534_17720).
(3) N-Acetyl-L-glutamate 5-phosphate <=> N-Acetyl-L-glutamate 5-semialdehyde. N-Acetyl-L-glutamate 5-semialdehyde + Orthophosphate + NADP+ <=> N-Acetyl-L-glutamate 5-phosphate + NADPH + H+ (R03443, EC 1.2.1.38). Catalysed by N-acetyl-gamma-glutamyl-phosphate reductase: argC (NQ534_17705).
(4) N-Acetyl-L-glutamate 5-semialdehyde <=> N-Acetylornithine. N-Acetylornithine + 2-Oxoglutarate <=> N-Acetyl-L-glutamate 5-semialdehyde + L-Glutamate (R02283, EC 2.6.1.11). Catalysed by acetylornithine/N-succinyldiaminopimelate aminotransferase: NQ534_17725.
(5) N-Acetylornithine <=> L-Ornithine. N-Acetylornithine + L-Glutamate <=> L-Ornithine + N-Acetyl-L-glutamate (R02282, EC 2.3.1.35). Catalysed by glutamate N-acetyltransferase / amino-acid N-acetyltransferase: argJ.

Reaction sequence 9:
(1) D-Glucuronate <=> D-Fructuronate (R01482, EC 5.3.1.12). Catalysed by glucuronate isomerase: uxaC (NQ534_11900).
(2) D-Fructuronate <=> D-Mannonate. D-Mannonate + NAD+ <=> D-Fructuronate + NADH + H+ (R02454, EC 1.1.1.57). Catalysed by fructuronate reductase: NQ534_11910.
(3) D-Mannonate <=> 2-Dehydro-3-deoxy-D-gluconate. D-Mannonate <=> 2-Dehydro-3-deoxy-D-gluconate + H2O (R05606, EC 4.2.1.8). Catalysed by mannonate dehydratase: uxuA (NQ534_11865).
(4) 2-Dehydro-3-deoxy-D-gluconate <=> 2-Dehydro-3-deoxy-6-phospho-D-gluconate. ATP + 2-Dehydro-3-deoxy-D-gluconate <=> ADP + 2-Dehydro-3-deoxy-6-phospho-D-gluconate (R01541, EC 2.7.1.45). Catalysed by 2-dehydro-3-deoxygluconokinase: NQ534_06530, NQ534_11915.
(5) 2-Dehydro-3-deoxy-6-phospho-D-gluconate <=> Pyruvate + D-Glyceraldehyde 3-phosphate. 2-Dehydro-3-deoxy-6-phospho-D-gluconate <=> D-Glyceraldehyde 3-phosphate + Pyruvate (R05605, EC 4.1.2.14). Catalysed by 2-dehydro-3-deoxyphosphogluconate aldolase / (4S)-4-hydroxy-2-oxoglutarate aldolase: NQ534_17160.

Reaction sequence 10:
(1) D-Galacturonate <=> D-Tagaturonate (R01983, EC 5.3.1.12). Catalysed by glucuronate isomerase: uxaC.
(2) D-Tagaturonate <=> D-Altronate. D-Altronate + NAD+ <=> D-Tagaturonate + NADH + H+ (R02555, EC 1.1.1.58). Catalysed by tagaturonate reductase: NQ534_17155.
(3) D-Altronate <=> 2-Dehydro-3-deoxy-D-gluconate. D-Altronate <=> 2-Dehydro-3-deoxy-D-gluconate + H2O (R01540, EC 4.2.1.7). Catalysed by altronate hydrolase: NQ534_17150.
(4) 2-Dehydro-3-deoxy-D-gluconate <=> 2-Dehydro-3-deoxy-6-phospho-D-gluconate. Reaction R01541 (NQ534_06530, NQ534_11915), as in step 4 of reaction sequence 9.
(5) 2-Dehydro-3-deoxy-6-phospho-D-gluconate <=> Pyruvate + D-Glyceraldehyde 3-phosphate. Reaction R05605 (NQ534_17160), as in step 5 of reaction sequence 9.

Reaction sequence 11:
(1) Tetrahydrofolate <=> 5,10-Methylenetetrahydrofolate. 5,10-Methylenetetrahydrofolate + Glycine + H2O <=> Tetrahydrofolate + L-Serine (R00945, EC 2.1.2.1). Catalysed by glycine hydroxymethyltransferase: NQ534_12990.
(2) 5,10-Methylenetetrahydrofolate <=> 5,10-Methenyltetrahydrofolate. 5,10-Methylenetetrahydrofolate + NADP+ <=> 5,10-Methenyltetrahydrofolate + NADPH (R01220, EC 1.5.1.5). Catalysed by methylenetetrahydrofolate dehydrogenase (NADP+) / methenyltetrahydrofolate cyclohydrolase: NQ534_19190.
(3) 5,10-Methenyltetrahydrofolate <=> 10-Formyltetrahydrofolate. 5,10-Methenyltetrahydrofolate + H2O <=> 10-Formyltetrahydrofolate + H+ (R01655, EC 3.5.4.9). Catalysed by methylenetetrahydrofolate dehydrogenase (NADP+) / methenyltetrahydrofolate cyclohydrolase: NQ534_19190; methenyltetrahydrofolate cyclohydrolase: NQ534_19185.
(4) 10-Formyltetrahydrofolate <=> Tetrahydrofolate. Tetrahydrofolate + Formate + ATP <=> ADP + Orthophosphate + 10-Formyltetrahydrofolate (R00943, EC 6.3.4.3). Catalysed by formate--tetrahydrofolate ligase: NQ534_03785, NQ534_19180.

Reaction sequence 12:
(1) D-Galactose <=> alpha-D-Galactose (R10619, EC 5.1.3.3). Catalysed by aldose 1-epimerase: NQ534_18330.
(2) alpha-D-Galactose <=> alpha-D-Galactose 1-phosphate. ATP + alpha-D-Galactose <=> ADP + alpha-D-Galactose 1-phosphate (R01092, EC 2.7.1.6). Catalysed by galactokinase: NQ534_06450.
(3) alpha-D-Galactose 1-phosphate + UDP-glucose <=> UDP-alpha-D-galactose + D-Glucose 1-phosphate. UDP-glucose + alpha-D-Galactose 1-phosphate <=> D-Glucose 1-phosphate + UDP-alpha-D-galactose (R00955, EC 2.7.7.12). Catalysed by UDPglucose--hexose-1-phosphate uridylyltransferase: galT (NQ534_03700).
(4) UDP-alpha-D-galactose <=> UDP-glucose. UDP-glucose <=> UDP-alpha-D-galactose (R00291, EC 5.1.3.2). Catalysed by UDP-glucose 4-epimerase: galE (NQ534_15665).

Reaction sequence 13:
(1) 3-Methyl-2-oxobutanoic acid + Acetyl-CoA <=> alpha-Isopropylmalate. alpha-Isopropylmalate + CoA <=> Acetyl-CoA + 3-Methyl-2-oxobutanoic acid + H2O (R01213, EC 2.3.3.13). Catalysed by 2-isopropylmalate synthase: NQ534_18295.
(2) alpha-Isopropylmalate => (2R,3S)-3-Isopropylmalate. alpha-Isopropylmalate <=> 2-Isopropylmaleate + H2O (R03968, EC 4.2.1.33). Catalysed by 3-isopropylmalate/(R)-2-methylmalate dehydratase large subunit: leuC (NQ534_18270); 3-isopropylmalate/(R)-2-methylmalate dehydratase small subunit: leuD (NQ534_18275). Then: (2R,3S)-3-Isopropylmalate <=> 2-Isopropylmaleate + H2O (R04001, EC 4.2.1.33). Catalysed by 3-isopropylmalate/(R)-2-methylmalate dehydratase large subunit: leuC; 3-isopropylmalate/(R)-2-methylmalate dehydratase small subunit: leuD.
(3) (2R,3S)-3-Isopropylmalate <=> 4-Methyl-2-oxopentanoate. (2R,3S)-3-Isopropylmalate + NAD+ <=> (2S)-2-Isopropyl-3-oxosuccinate + NADH + H+ (R04426, EC 1.1.1.85). Catalysed by 3-isopropylmalate dehydrogenase: leuB (NQ534_20210). Then: 4-Methyl-2-oxopentanoate + CO2 <=> (2S)-2-Isopropyl-3-oxosuccinate (R01652). Non-enzymatic.

Reaction sequence 14:
(1) D-Glucose 1-phosphate <=> dTDP-glucose. dTTP + D-Glucose 1-phosphate <=> Diphosphate + dTDP-glucose (R02328, EC 2.7.7.24). Catalysed by glucose-1-phosphate thymidylyltransferase: rfbA (NQ534_03950).
(2) dTDP-glucose <=> dTDP-4-oxo-6-deoxy-D-glucose. dTDP-glucose <=> dTDP-4-oxo-6-deoxy-D-glucose + H2O (R06513, EC 4.2.1.46). Catalysed by dTDP-glucose 4,6-dehydratase: rfbB (NQ534_03955).
(3) dTDP-4-oxo-6-deoxy-D-glucose <=> dTDP-4-dehydro-beta-L-rhamnose (R06514, EC 5.1.3.13). Catalysed by dTDP-4-dehydrorhamnose 3,5-epimerase: rfbC (NQ534_03945).
(4) dTDP-4-dehydro-beta-L-rhamnose <=> dTDP-L-rhamnose. dTDP-L-rhamnose + NADP+ <=> dTDP-4-dehydro-beta-L-rhamnose + NADPH + H+ (R02777, EC 1.1.1.133). Catalysed by dTDP-4-dehydrorhamnose reductase: rfbD (NQ534_03960).

Reaction sequence 15:
(1) UDP-N-acetyl-alpha-D-glucosamine <=> UDP-2-acetamido-2,6-dideoxy-beta-L-arabino-hexos-4-ulose. UDP-N-acetyl-alpha-D-glucosamine <=> UDP-2-acetamido-2,6-dideoxy-beta-L-arabino-hexos-4-ulose + H2O (R09697, EC 4.2.1.115). Catalysed by UDP-N-acetylglucosamine 4,6-dehydratase: NQ534_01365, NQ534_01405.
(2) UDP-2-acetamido-2,6-dideoxy-beta-L-arabino-hexos-4-ulose <=> UDP-2-acetamido-2,6-dideoxy-beta-L-lyxo-4-hexulose (R12553, EC 1.1.1.367). Catalysed by UDP-2-acetamido-2,6-beta-L-arabino-hexul-4-ose reductase: NQ534_01355.
(3) UDP-2-acetamido-2,6-dideoxy-beta-L-lyxo-4-hexulose <=> UDP-2-acetamido-2,6-dideoxy-beta-L-talose. UDP-2-acetamido-2,6-dideoxy-beta-L-lyxo-4-hexulose + NADPH + H+ <=> UDP-2-acetamido-2,6-dideoxy-beta-L-talose + NADP+ (R12552, EC 1.1.1.367). Catalysed by UDP-2-acetamido-2,6-beta-L-arabino-hexul-4-ose reductase: NQ534_01355.
(4) UDP-2-acetamido-2,6-dideoxy-beta-L-talose <=> UDP-N-acetyl-beta-L-fucosamine (R10676, EC 5.1.3.28). Catalysed by UDP-N-acetyl-L-fucosamine synthase: wecB (NQ534_01350).

Reaction sequence 16:
(1) 5-(2-Hydroxyethyl)-4-methylthiazole <=> 4-Methyl-5-(2-phosphooxyethyl)thiazole. ATP + 5-(2-Hydroxyethyl)-4-methylthiazole <=> ADP + 4-Methyl-5-(2-phosphooxyethyl)thiazole (R04448, EC 2.7.1.50). Catalysed by hydroxyethylthiazole kinase: thiM (NQ534_04820).
(2) New starting compound: 4-Amino-5-hydroxymethyl-2-methylpyrimidine <=> 4-Amino-2-methyl-5-(phosphooxymethyl)pyrimidine. ATP + 4-Amino-5-hydroxymethyl-2-methylpyrimidine <=> ADP + 4-Amino-2-methyl-5-(phosphooxymethyl)pyrimidine (R03471, EC 2.7.1.49). Catalysed by hydroxymethylpyrimidine/phosphomethylpyrimidine kinase: thiD (NQ534_04810).
(3) 4-Amino-2-methyl-5-(phosphooxymethyl)pyrimidine <=> 4-Amino-5-hydroxymethyl-2-methylpyrimidine diphosphate. ATP + 4-Amino-2-methyl-5-(phosphooxymethyl)pyrimidine <=> ADP + 4-Amino-5-hydroxymethyl-2-methylpyrimidine diphosphate (R04509, EC 2.7.4.7). Catalysed by hydroxymethylpyrimidine/phosphomethylpyrimidine kinase: thiD.
(4) 4-Amino-5-hydroxymethyl-2-methylpyrimidine diphosphate + 4-Methyl-5-(2-phosphooxyethyl)thiazole <=> Thiamin monophosphate. 4-Amino-5-hydroxymethyl-2-methylpyrimidine diphosphate + 4-Methyl-5-(2-phosphooxyethyl)thiazole <=> Diphosphate + Thiamin monophosphate (R03223, EC 2.5.1.3). Catalysed by thiamine-phosphate pyrophosphorylase: thiE (NQ534_04815).

Reaction sequence 17:
(1) L-Glutamate <=> L-Glutamyl 5-phosphate. ATP + L-Glutamate <=> ADP + L-Glutamyl 5-phosphate (R00239, EC 2.7.2.11). Catalysed by glutamate 5-kinase: proB (NQ534_19525).
(2) L-Glutamyl 5-phosphate <=> L-Glutamate 5-semialdehyde. L-Glutamate 5-semialdehyde + Orthophosphate + NADP+ <=> L-Glutamyl 5-phosphate + NADPH + H+ (R03313, EC 1.2.1.41). Catalysed by glutamate-5-semialdehyde dehydrogenase: NQ534_19540.

This pathway is Metabolic pathways - Marvinbryantia formatexigens.
KEGG pathway mfor01100
Class: Pathway map
